Pyruvate metabolism in Streptococcus thermophilus LMG 18311
Subsystem of AGORA 1.03 Streptococcus thermophilus LMG 18311, a genome-scale metabolic model of Streptococcus thermophilus LMG 18311. It holds 12 reactions and 21 genes.

- acetaldehyde + CoA + NAD+ ⇌ Acetyl-CoA + H+ + NADH in the cytosol. acetaldehyde dehydrogenase (acetylating) (EC 1.2.1.10), encoded by 264199.4.peg.1862 and 264199.4.peg.1863 and 264199.4.peg.1864 and 264199.4.peg.1865 and 264199.4.peg.1866 and 264199.4.peg.1868.
- Acetyl-CoA + Carboxybiotin-carboxyl-carrier protein → Holocarboxylase (biotin covalent bound to Lys residue of apoC) + Malonyl-CoA in the cytosol. Acetyl-CoA:carbon-dioxide ligase (ADP-forming), encoded by 264199.4.peg.398 and 264199.4.peg.399.
- Acetyl-CoA + phosphate ⇌ Acetyl phosphate + CoA in the cytosol. phosphotransacetylase (EC 2.3.1.8), encoded by 264199.4.peg.1427.
- acetate + ATP ⇌ Acetyl phosphate + ADP in the cytosol. acetate kinase (EC 2.7.2.1, 2.7.2.15), encoded by 264199.4.peg.1839.
- D-Glyceraldehyde + H+ + NADH ⇌ Glycerol + NAD+ in the cytosol. alcohol dehydrogenase (glycerol) (EC 1.1.1.21, 1.1.1.72), encoded by (264199.4.peg.1862 and 264199.4.peg.1863 and 264199.4.peg.1864 and 264199.4.peg.1865 and 264199.4.peg.1866 and 264199.4.peg.1868) or (264199.4.peg.875 and 264199.4.peg.876 and 264199.4.peg.877) or 264199.4.peg.929.
- (S)-lactate + Ubiquinone-8 → pyruvate + Ubiquinol-8 in the cytosol. L-Lactate dehydrogenase (ubiquinone) (EC 1.1.2.3), encoded by 264199.4.peg.1263 or 264199.4.peg.653.
- 2 Ferricytochrome c + (S)-lactate ⇌ 2 Ferrocytochrome C + 2 H+ + pyruvate in the cytosol. L-Lactate dehydrogenase, reversible, encoded by 264199.4.peg.1263 or 264199.4.peg.653.
- CoA + pyruvate → Acetyl-CoA + Formate in the cytosol. pyruvate formate lyase (EC 2.3.1.54), encoded by 264199.4.peg.1616 or 264199.4.peg.1633.
- (S)-lactate + Menaquinone 8 → Menaquinol 8 + pyruvate in the cytosol. L-Lactate dehydrogenase (menaquinone) (EC 1.1.2.3), encoded by 264199.4.peg.1263 or 264199.4.peg.653.
- H+ + Oxaloacetate + phosphate ⇌ CO2 + H2O + Phosphoenolpyruvate in the cytosol. phosphoenolpyruvate carboxylase, reversible, encoded by 264199.4.peg.726.
- H2O + (R)-S-lactoylglutathionate(1-) → Reduced glutathione + H+ + (R)-lactate in the cytosol. Hydroxyacylglutathione Hydrolase (EC 3.1.2.6), encoded by 264199.4.peg.808.
- Reduced glutathione + methylglyoxal → (R)-S-lactoylglutathionate(1-) in the cytosol. Lactoylglutathione Lyase (EC 4.4.1.5), encoded by 264199.4.peg.1501.

Genes: 264199.4.peg.1862, 264199.4.peg.1863, 264199.4.peg.1864, 264199.4.peg.1865, 264199.4.peg.1866, 264199.4.peg.1868, 264199.4.peg.398, 264199.4.peg.399, 264199.4.peg.1839, 264199.4.peg.875, 264199.4.peg.876, 264199.4.peg.877, 264199.4.peg.929, 264199.4.peg.808, 264199.4.peg.1501, 264199.4.peg.1263, 264199.4.peg.653, 264199.4.peg.1616, 264199.4.peg.1633, 264199.4.peg.726, 264199.4.peg.1427